Pathway: Biosynthesis of nucleotide sugars - Chimaeribacter arupi
KEGG pathway caru01250
Organism: Chimaeribacter arupi (Prokaryotes > Bacteria > Enterobacteria > Chimaeribacter)
Projected from a reference pathway through KEGG orthologs, so not all of it need apply to this organism.
Class: Pathway map

[UDP-MurNAc biosynthesis, Fru-6P => UDP-MurNAc (module M00995, complete in this genome)]
Step 1: D-Fructose 6-phosphate => D-Glucosamine 6-phosphate. L-Glutamine + D-Fructose 6-phosphate <=> L-Glutamate + D-Glucosamine 6-phosphate (R00768, EC 2.6.1.16). Catalysed by glutamine---fructose-6-phosphate transaminase (isomerizing): glmS (P0E69_19890).
Step 2: D-Glucosamine 6-phosphate => alpha-D-Glucosamine 1-phosphate. alpha-D-Glucosamine 1-phosphate <=> D-Glucosamine 6-phosphate (R02060, EC 5.4.2.10). Catalysed by phosphoglucosamine mutase: glmM (P0E69_02635).
Step 3: alpha-D-Glucosamine 1-phosphate => N-Acetyl-alpha-D-glucosamine 1-phosphate. Acetyl-CoA + alpha-D-Glucosamine 1-phosphate <=> CoA + N-Acetyl-alpha-D-glucosamine 1-phosphate (R05332, EC 2.3.1.157). Catalysed by bifunctional UDP-N-acetylglucosamine pyrophosphorylase / glucosamine-1-phosphate N-acetyltransferase: glmU (P0E69_19885).
Step 4: N-Acetyl-alpha-D-glucosamine 1-phosphate => UDP-N-acetyl-alpha-D-glucosamine. UTP + N-Acetyl-alpha-D-glucosamine 1-phosphate <=> Diphosphate + UDP-N-acetyl-alpha-D-glucosamine (R00416, EC 2.7.7.23). Catalysed by bifunctional UDP-N-acetylglucosamine pyrophosphorylase / glucosamine-1-phosphate N-acetyltransferase: glmU.
Step 5: UDP-N-acetyl-alpha-D-glucosamine => UDP-N-acetyl-3-(1-carboxyvinyl)-D-glucosamine. Phosphoenolpyruvate + UDP-N-acetyl-alpha-D-glucosamine <=> UDP-N-acetyl-3-(1-carboxyvinyl)-D-glucosamine + Orthophosphate (R00660, EC 2.5.1.7). Catalysed by UDP-N-acetylglucosamine 1-carboxyvinyltransferase: murA (P0E69_17720).
Step 6: UDP-N-acetyl-3-(1-carboxyvinyl)-D-glucosamine => UDP-N-acetylmuramate. UDP-N-acetylmuramate + NAD+ <=> UDP-N-acetyl-3-(1-carboxyvinyl)-D-glucosamine + NADH + H+ (R03191, EC 1.3.1.98). Catalysed by UDP-N-acetylmuramate dehydrogenase: murB (P0E69_18550). Alternatively: UDP-N-acetylmuramate + NADP+ <=> UDP-N-acetyl-3-(1-carboxyvinyl)-D-glucosamine + NADPH + H+ (R03192, EC 1.3.1.98). Catalysed by UDP-N-acetylmuramate dehydrogenase: murB.

[ADP-LDmanHep biosynthesis, sedoheptulose-7P => ADP-LDmanHep (module M00064, complete in this genome)]
Step 1: Sedoheptulose 7-phosphate <=> D-glycero-beta-D-manno-Heptose 7-phosphate (R05645, EC 5.3.1.28). Catalysed by D-sedoheptulose 7-phosphate isomerase: lpcA (P0E69_15730).
Step 2: D-glycero-beta-D-manno-Heptose 7-phosphate => D-glycero-beta-D-manno-Heptose 1,7-bisphosphate. ATP + D-glycero-beta-D-manno-Heptose 7-phosphate <=> ADP + D-glycero-beta-D-manno-Heptose 1,7-bisphosphate (R05646, EC 2.7.1.167). Catalysed by D-beta-D-heptose 7-phosphate kinase / D-beta-D-heptose 1-phosphate adenosyltransferase: hldE (P0E69_03265).
Step 3: D-glycero-beta-D-manno-Heptose 1,7-bisphosphate => D-glycero-beta-D-manno-Heptose 1-phosphate. D-glycero-beta-D-manno-Heptose 1,7-bisphosphate + H2O <=> D-glycero-beta-D-manno-Heptose 1-phosphate + Orthophosphate (R05647, EC 3.1.3.82). Catalysed by D-glycero-D-manno-heptose 1,7-bisphosphate phosphatase: gmhB (P0E69_04455).
Step 4: D-glycero-beta-D-manno-Heptose 1-phosphate => ADP-D-glycero-beta-D-manno-heptose. ATP + D-glycero-beta-D-manno-Heptose 1-phosphate <=> Diphosphate + ADP-D-glycero-beta-D-manno-heptose (R05644, EC 2.7.7.70). Catalysed by D-beta-D-heptose 7-phosphate kinase / D-beta-D-heptose 1-phosphate adenosyltransferase: hldE.
Step 5: ADP-D-glycero-beta-D-manno-heptose <=> ADP-L-glycero-beta-D-manno-heptose (R05176, EC 5.1.3.20). Catalysed by ADP-L-glycero-D-manno-heptose 6-epimerase: rfaD (P0E69_19485).

[CMP-KDO biosynthesis, ribulose-5P => CMP-KDO (module M00063, complete in this genome)]
Step 1: D-Ribulose 5-phosphate => D-Arabinose 5-phosphate. D-Arabinose 5-phosphate <=> D-Ribulose 5-phosphate (R01530, EC 5.3.1.13). Catalysed by arabinose-5-phosphate isomerase: P0E69_13595, kdsD (P0E69_17760).
Step 2: D-Arabinose 5-phosphate => 3-Deoxy-D-manno-octulosonate 8-phosphate. 3-Deoxy-D-manno-octulosonate 8-phosphate + Orthophosphate <=> Phosphoenolpyruvate + D-Arabinose 5-phosphate + H2O (R03254, EC 2.5.1.55). Catalysed by 2-dehydro-3-deoxyphosphooctonate aldolase (KDO 8-P synthase): kdsA (P0E69_09005).
Step 3: 3-Deoxy-D-manno-octulosonate 8-phosphate => 3-Deoxy-D-manno-octulosonate. 3-Deoxy-D-manno-octulosonate 8-phosphate + H2O <=> 3-Deoxy-D-manno-octulosonate + Orthophosphate (R03350, EC 3.1.3.45). Catalysed by 3-deoxy-D-manno-octulosonate 8-phosphate phosphatase (KDO 8-P phosphatase): kdsC (P0E69_17765).
Step 4: 3-Deoxy-D-manno-octulosonate => CMP-3-deoxy-D-manno-octulosonate. CTP + 3-Deoxy-D-manno-octulosonate <=> Diphosphate + CMP-3-deoxy-D-manno-octulosonate (R03351, EC 2.7.7.38). Catalysed by 3-deoxy-manno-octulosonate cytidylyltransferase (CMP-KDO synthetase): kdsB (P0E69_12975).

[dTDP-L-Rha biosynthesis, Glc-1P => dTDP-L-Rha (module M00793, complete in this genome)]
Step 1: D-Glucose 1-phosphate => dTDP-glucose. dTTP + D-Glucose 1-phosphate <=> Diphosphate + dTDP-glucose (R02328, EC 2.7.7.24). Catalysed by glucose-1-phosphate thymidylyltransferase: rfbA (P0E69_07725), rfbA (P0E69_19045).
Step 2: dTDP-glucose => dTDP-4-oxo-6-deoxy-D-glucose. dTDP-glucose <=> dTDP-4-oxo-6-deoxy-D-glucose + H2O (R06513, EC 4.2.1.46). Catalysed by dTDP-glucose 4,6-dehydratase: rffG (P0E69_07730).
Step 3: dTDP-4-oxo-6-deoxy-D-glucose <=> dTDP-4-dehydro-beta-L-rhamnose (R06514, EC 5.1.3.13). Catalysed by dTDP-4-dehydrorhamnose 3,5-epimerase: rfbC (P0E69_07735).
Step 4: dTDP-4-dehydro-beta-L-rhamnose => dTDP-L-rhamnose. dTDP-L-rhamnose + NADP+ <=> dTDP-4-dehydro-beta-L-rhamnose + NADPH + H+ (R02777, EC 1.1.1.133). Catalysed by dTDP-4-dehydrorhamnose reductase: rfbD (P0E69_07740).

[dTDP-D-Fuc4NAc biosynthesis, Glc-1P => dTDP-D-Fuc4NAc (module M01025, complete in this genome)]
Step 1: D-Glucose 1-phosphate => dTDP-glucose. Reaction R02328 (rfbA), as in step 1 of module M00793.
Step 2: dTDP-glucose => dTDP-4-oxo-6-deoxy-D-glucose. Reaction R06513 (rffG), as in step 2 of module M00793.
Step 3: dTDP-4-oxo-6-deoxy-D-glucose => dTDP-4-amino-4,6-dideoxy-D-galactose. dTDP-4-amino-4,6-dideoxy-D-galactose + 2-Oxoglutarate <=> dTDP-4-oxo-6-deoxy-D-glucose + L-Glutamate (R04438, EC 2.6.1.59). Catalysed by dTDP-4-amino-4,6-dideoxygalactose transaminase: rffA (P0E69_19035).
Step 4: dTDP-4-amino-4,6-dideoxy-D-galactose => dTDP-4-acetamido-4,6-dideoxy-alpha-D-galactose. Acetyl-CoA + dTDP-4-amino-4,6-dideoxy-D-galactose <=> CoA + dTDP-4-acetamido-4,6-dideoxy-alpha-D-galactose (R10142, EC 2.3.1.210). Catalysed by dTDP-4-amino-4,6-dideoxy-D-galactose acyltransferase: rffC (P0E69_19040).

[UDP-Glc biosynthesis, Glc => UDP-Glc (module M00549, complete in this genome)]
Step 1: alpha-D-Glucose => alpha-D-Glucose 6-phosphate. ATP + alpha-D-Glucose <=> ADP + alpha-D-Glucose 6-phosphate (R01786, EC 2.7.1.2). Catalysed by glucokinase: glk (P0E69_05615).
Step 2: alpha-D-Glucose 6-phosphate => D-Glucose 1-phosphate. D-Glucose 1-phosphate <=> alpha-D-Glucose 6-phosphate (R00959, EC 5.4.2.2). Catalysed by phosphoglucomutase: pgm (P0E69_14335).
Step 3: D-Glucose 1-phosphate => UDP-glucose. UTP + D-Glucose 1-phosphate <=> Diphosphate + UDP-glucose (R00289, EC 2.7.7.9). Catalysed by UTP--glucose-1-phosphate uridylyltransferase: galU (P0E69_07685), galU (P0E69_07690), galU (P0E69_07720), galU (P0E69_11245).

[GDP-Man biosynthesis, Fru-6P => GDP-Man (module M01000, complete in this genome)]
Step 1: D-Fructose 6-phosphate <=> D-Mannose 6-phosphate. D-Mannose 6-phosphate <=> D-Fructose 6-phosphate (R00772, EC 5.3.1.8). Catalysed by mannose-6-phosphate isomerase: P0E69_03950, manA (P0E69_10585).
Step 2: D-Mannose 6-phosphate <=> D-Mannose 1-phosphate (R01818, EC 5.4.2.8). Catalysed by phosphomannomutase: cpsG (P0E69_07675), P0E69_18840.
Step 3: D-Mannose 1-phosphate => GDP-mannose. GTP + D-Mannose 1-phosphate <=> Diphosphate + GDP-mannose (R00885, EC 2.7.7.13). Catalysed by mannose-1-phosphate guanylyltransferase: cpsB (P0E69_07670).

[UDP-Gal biosynthesis, Gal => UDP-Gal (module M00554, complete in this genome)]
Step 1: alpha-D-Galactose => alpha-D-Galactose 1-phosphate. ATP + alpha-D-Galactose <=> ADP + alpha-D-Galactose 1-phosphate (R01092, EC 2.7.1.6). Catalysed by galactokinase: galK (P0E69_14025).
Step 2: alpha-D-Galactose 1-phosphate => UDP-alpha-D-galactose. UDP-glucose + alpha-D-Galactose 1-phosphate <=> D-Glucose 1-phosphate + UDP-alpha-D-galactose (R00955, EC 2.7.7.12). Catalysed by UDPglucose--hexose-1-phosphate uridylyltransferase: galT (P0E69_14020).

[UDP-GlcA/GalA biosynthesis, UDP-Glc => UDP-GlcA => UDP-GalA (module M00999, complete in this genome)]
Step 1: UDP-glucose => UDP-glucuronate. UDP-glucose + H2O + 2 NAD+ <=> UDP-glucuronate + 2 NADH + 2 H+ (R00286, EC 1.1.1.22). Catalysed by UDPglucose 6-dehydrogenase: P0E69_11240.
Step 2: UDP-glucuronate <=> UDP-D-galacturonate (R01385, EC 5.1.3.6). Catalysed by UDP-glucuronate 4-epimerase: P0E69_11235.

[UDP-ManNAcA biosynthesis, UDP-GlcNAc => UDP-ManNAcA (module M01014, complete in this genome)]
Step 1: UDP-N-acetyl-alpha-D-glucosamine <=> UDP-N-acetyl-D-mannosamine (R00420, EC 5.1.3.14). Catalysed by UDP-N-acetylglucosamine 2-epimerase (non-hydrolysing): wecB (P0E69_19055).
Step 2: UDP-N-acetyl-D-mannosamine => UDP-N-acetyl-D-mannosaminouronate. UDP-N-acetyl-D-mannosamine + 2 NAD+ + H2O <=> UDP-N-acetyl-D-mannosaminouronate + 2 NADH + 2 H+ (R03317, EC 1.1.1.336). Catalysed by UDP-N-acetyl-D-mannosaminuronic acid dehydrogenase: wecC (P0E69_19050).

[GDP-DDmanHep biosynthesis, sedoheptulose-7P => GDP-DDmanHep (module M01028, partly present)]
Step 1: Sedoheptulose 7-phosphate <=> D-glycero-alpha-D-manno-Heptose 7-phosphate (R09769, EC 5.3.1.28). Catalysed by D-sedoheptulose 7-phosphate isomerase: lpcA.
Step 2: D-glycero-alpha-D-manno-Heptose 7-phosphate => D-glycero-alpha-D-manno-Heptose 1,7-bisphosphate. Reaction R09770. No gene is listed for this step.
Step 3: D-glycero-alpha-D-manno-Heptose 1,7-bisphosphate => D-glycero-alpha-D-manno-Heptose 1-phosphate. D-glycero-alpha-D-manno-Heptose 1,7-bisphosphate + H2O <=> D-glycero-alpha-D-manno-Heptose 1-phosphate + Orthophosphate (R09771, EC 3.1.3.83). Catalysed by D-glycero-D-manno-heptose 1,7-bisphosphate phosphatase: gmhB.
Step 4: D-glycero-alpha-D-manno-Heptose 1-phosphate => GDP-D-glycero-alpha-D-manno-heptose. Reaction R09772. No gene is listed for this step.

[Further reactions]
1,6-Anhydro-N-acetyl-beta-muramate => N-Acetylmuramic acid 6-phosphate. ATP + 1,6-Anhydro-N-acetyl-beta-muramate + H2O <=> ADP + N-Acetylmuramic acid 6-phosphate (R12755, EC 2.7.1.170). Catalysed by anhydro-N-acetylmuramic acid kinase: anmK (P0E69_11425).
N-Acetyl-D-glucosamine => N-Acetyl-D-glucosamine 6-phosphate. ATP + N-Acetyl-D-glucosamine <=> ADP + N-Acetyl-D-glucosamine 6-phosphate (R01201, EC 2.7.1.59). Catalysed by N-acetylglucosamine kinase: nagK (P0E69_12225).
UDP-glucose <=> UDP-alpha-D-galactose (R00291, EC 5.1.3.2). Catalysed by UDP-glucose 4-epimerase: galE (P0E69_07715).
D-Glucose 1-phosphate => ADP-glucose. ATP + D-Glucose 1-phosphate <=> Diphosphate + ADP-glucose (R00948, EC 2.7.7.27). Catalysed by glucose-1-phosphate adenylyltransferase: glgC (P0E69_00880).
D-Fructose => D-Fructose 6-phosphate. ATP + D-Fructose <=> ADP + D-Fructose 6-phosphate (R00760, EC 2.7.1.4). Catalysed by fructokinase: P0E69_05195, mak (P0E69_15320).

[Modules complete in this genome]
CMP-KDO biosynthesis, ribulose-5P => CMP-KDO (M00063)
ADP-LDmanHep biosynthesis, sedoheptulose-7P => ADP-LDmanHep (M00064)
UDP-Glc biosynthesis, Glc => UDP-Glc (M00549)
UDP-Gal biosynthesis, Gal => UDP-Gal (M00554)
dTDP-L-Rha biosynthesis, Glc-1P => dTDP-L-Rha (M00793)
UDP-GlcNAc biosynthesis, prokaryotes, Fru-6P => UDP-GlcNAc (M00909)
UDP-MurNAc biosynthesis, Fru-6P => UDP-MurNAc (M00995)
UDP-GlcA/GalA biosynthesis, UDP-Glc => UDP-GlcA => UDP-GalA (M00999)
UDP-ManNAcA biosynthesis, UDP-GlcNAc => UDP-ManNAcA (M01014)
dTDP-D-Fuc4NAc biosynthesis, Glc-1P => dTDP-D-Fuc4NAc (M01025)
GDP-Man biosynthesis, Fru-6P => GDP-Man (M01000)
